A KEGG organism pathway
Organism: Dipodomys spectabilis (banner-tailed kangaroo rat) (Eukaryotes > Animals > Mammals > Rodents) (part 5 of 15)
Genes are placed on KEGG's reference pathway by orthology. The organism may not use every step.

## Reaction sequence 47
Step 3: Precursor Z <=> Molybdopterin. Precursor Z + 2 Thiocarboxy-[sulfur-carrier protein] <=> Molybdopterin + 2 Sulfur-carrier protein (R09395, EC 2.8.1.12). Catalysed by molybdopterin synthase catalytic subunit: Mocs2 (122117022).
Step 4: Molybdopterin <=> Adenylated molybdopterin. ATP + Molybdopterin <=> Diphosphate + Adenylated molybdopterin (R09726, EC 2.7.7.75). Catalysed by gephyrin: Gphn (122117973).
Step 5: Adenylated molybdopterin <=> Molybdoenzyme molybdenum cofactor. Adenylated molybdopterin + Molybdate <=> Molybdoenzyme molybdenum cofactor + AMP + H2O (R09735, EC 2.10.1.1). Catalysed by gephyrin: Gphn.

## Reaction sequence 48
Step 1: GMP <=> Guanosine. GMP + H2O <=> Guanosine + Orthophosphate (R01227, EC 3.1.3.5). Catalysed by 5'-nucleotidase: Nt5dc4, Nt5m, Nt5c1b, Nt5c1a, Nt5c2, 122117370, Nt5c; 5'-nucleotidase: Nt5e.
Step 2: Guanosine <=> Guanine. Guanosine + Orthophosphate <=> Guanine + alpha-D-Ribose 1-phosphate (R02147, EC 2.4.2.1). Catalysed by purine-nucleoside phosphorylase: Pnp; purine-nucleoside/S-methyl-5'-thioadenosine phosphorylase / adenosine deaminase: Lacc1.
Step 3: Guanine <=> Xanthine. Guanine + H2O <=> Xanthine + Ammonia (R01676, EC 3.5.4.3). Catalysed by guanine deaminase: Gda (122124687).
Step 4: Xanthine <=> Urate. Reaction R02103 (Xdh), as in step 7 of reaction sequence 15. Alternatively: Reaction R02107 (Xdh), as in step 7 of reaction sequence 15.

## Reaction sequence 49
Step 1: L-Tyrosine <=> 3-Iodo-L-tyrosine. Hydroiodic acid + 3-Iodo-L-tyrosine <=> Iodine + L-Tyrosine (R03539, EC 1.11.1.8). Catalysed by thyroid peroxidase: Tpo (122100091).
Step 2: 3-Iodo-L-tyrosine <=> 3,5-Diiodo-L-tyrosine. Hydroiodic acid + 3,5-Diiodo-L-tyrosine <=> 3-Iodo-L-tyrosine + Iodine (R03973, EC 1.11.1.8). Catalysed by thyroid peroxidase: Tpo.
Step 3: 3,5-Diiodo-L-tyrosine <=> Triiodothyronine. 3-Iodo-L-tyrosine + 3,5-Diiodo-L-tyrosine + Hydrogen peroxide <=> Triiodothyronine + Dehydroalanine + 2 H2O (R03953, EC 1.11.1.8). Catalysed by thyroid peroxidase: Tpo.
Step 4: From the product of step 2: 3,5-Diiodo-L-tyrosine <=> Thyroxine. 2 3,5-Diiodo-L-tyrosine + Hydrogen peroxide <=> Thyroxine + Dehydroalanine + 2 H2O (R03208, EC 1.11.1.8). Catalysed by thyroid peroxidase: Tpo.

## Reaction sequence 50
Step 1: L-Methionine <=> S-Adenosyl-L-methionine. Reaction R00177 (Mat1a, Mat2a, Mat2b), as in step 1 of reaction sequence 11.
Step 2: S-Adenosyl-L-methionine <=> S-Adenosyl-L-homocysteine. S-Adenosyl-L-methionine + DNA cytosine <=> S-Adenosyl-L-homocysteine + 5-Methylcytosine in DNA (R04858, EC 2.1.1.37). Catalysed by DNA (cytosine-5)-methyltransferase 1: Dnmt1 (122119734); DNA (cytosine-5)-methyltransferase 3: Dnmt3a (122122443).
Step 3: S-Adenosyl-L-homocysteine <=> L-Homocysteine. S-Adenosyl-L-homocysteine + H2O <=> Adenosine + L-Homocysteine (R00192, EC 3.13.2.1). Catalysed by adenosylhomocysteinase: Ahcyl1 (122104383), Ahcy (122120302), Ahcyl2 (122121879).
Step 4: L-Serine + L-Homocysteine <=> L-Cystathionine. L-Serine + L-Homocysteine <=> L-Cystathionine + H2O (R01290, EC 4.2.1.22). Catalysed by cystathionine beta-synthase: Cbs (122114243).

## Reaction sequence 51
Step 1: IMP <=> N6-(1,2-Dicarboxyethyl)-AMP. GTP + IMP + L-Aspartate <=> GDP + Orthophosphate + N6-(1,2-Dicarboxyethyl)-AMP (R01135, EC 6.3.4.4). Catalysed by adenylosuccinate synthase: Adss1 (122101264), Adss2 (122126724).
Step 2: N6-(1,2-Dicarboxyethyl)-AMP <=> AMP. N6-(1,2-Dicarboxyethyl)-AMP <=> Fumarate + AMP (R01083, EC 4.3.2.2). Catalysed by adenylosuccinate lyase: Adsl.
Step 3: AMP => ADP. ATP + AMP <=> 2 ADP (R00127, EC 2.7.4.3). Catalysed by adenylate kinase: Ak2 (122108844), Ak1 (122108934), Ak8 (122109007), Ak4 (122111473), Ak5 (122112532), Ak7 (122118850), 122122708; adenylate kinase: Ak6 (122117085); adenylate/nucleoside-diphosphate kinase: Ak9. Alternatively: Nucleoside triphosphate + AMP <=> NDP + ADP (R00333, EC 2.7.4.10). Catalysed by nucleoside-triphosphate--adenylate kinase: Ak3 (122124647).
Step 4: ADP <=> ATP. ATP + NDP <=> ADP + Nucleoside triphosphate (R00331, EC 2.7.4.6). Catalysed by nucleoside-diphosphate kinase: Nme6, 122103199, Nme1, Nme7, Nme3; adenylate/nucleoside-diphosphate kinase: Ak9.

## Reaction sequence 52
Step 1: 1-Phosphatidyl-D-myo-inositol <=> 1-Phosphatidyl-1D-myo-inositol 4-phosphate. ATP + 1-Phosphatidyl-D-myo-inositol <=> ADP + 1-Phosphatidyl-1D-myo-inositol 4-phosphate (R03361, EC 2.7.1.67). Catalysed by phosphatidylinositol 4-kinase A: Pi4ka (122095867); phosphatidylinositol 4-kinase type 2: Pi4k2b (122104096), Pi4k2a (122115768); phosphatidylinositol 4-kinase B: Pi4kb (122109139).
Step 2: 1-Phosphatidyl-1D-myo-inositol 4-phosphate <=> 1-Phosphatidyl-D-myo-inositol 4,5-bisphosphate. ATP + 1-Phosphatidyl-1D-myo-inositol 4-phosphate <=> ADP + 1-Phosphatidyl-D-myo-inositol 4,5-bisphosphate (R03469, EC 2.7.1.68). Catalysed by 1-phosphatidylinositol-4-phosphate 5-kinase: Pip5k1a (122109212), Pip5k1c (122119559), Pip5k1b (122124655); phosphatidylinositol-4-phosphate 5-kinase-like protein 1: Pip5kl1 (122109020).
Step 3: 1-Phosphatidyl-D-myo-inositol 4,5-bisphosphate <=> D-myo-Inositol 1,4,5-trisphosphate. 1-Phosphatidyl-D-myo-inositol 4,5-bisphosphate + H2O <=> D-myo-Inositol 1,4,5-trisphosphate + 1,2-Diacyl-sn-glycerol (R03435, EC 3.1.4.11). Catalysed by phosphatidylinositol phospholipase C, gamma-1: Plcg1 (122120202); phosphatidylinositol phospholipase C, delta: Plcd1 (122096748), Plcd3 (122100818), Plcd4 (122107461); phosphatidylinositol phospholipase C, beta: Plcb3 (122105124), Plcb2 (122114401), Plcb1 (122120299), Plcb4 (122120360); phosphatidylinositol phospholipase C, epsilon: Plce1 (122115929); phosphatidylinositol phospholipase C, zeta: 122101855, Plcz1 (122102598); phosphatidylinositol phospholipase C, eta: Plch1 (122112683), Plch2 (122127369).
Step 4: D-myo-Inositol 1,4,5-trisphosphate <=> 1D-myo-Inositol 1,3,4,5-tetrakisphosphate. ATP + D-myo-Inositol 1,4,5-trisphosphate <=> ADP + 1D-myo-Inositol 1,3,4,5-tetrakisphosphate (R03433, EC 2.7.1.127). Catalysed by 1D-myo-inositol-triphosphate 3-kinase: Itpkc (122097435), Itpka (122114622), Itpkb (122126731).

## Reaction sequence 53
Step 1: 1D-myo-Inositol 1,3,4,5-tetrakisphosphate <=> 1D-myo-Inositol 1,3,4-trisphosphate. 1D-myo-Inositol 1,3,4,5-tetrakisphosphate + H2O <=> 1D-myo-Inositol 1,3,4-trisphosphate + Orthophosphate (R03430, EC 3.1.3.56). Catalysed by inositol polyphosphate 5-phosphatase INPP5A: Inpp5a (122101837); inositol polyphosphate 5-phosphatase INPP5J/K: Inpp5j (122095988), Inpp5k (122103348).
Step 2: 1D-myo-Inositol 1,3,4-trisphosphate <=> D-myo-Inositol 3,4-bisphosphate. 1D-myo-Inositol 1,3,4-trisphosphate + H2O <=> D-myo-Inositol 3,4-bisphosphate + Orthophosphate (R03427, EC 3.1.3.57). Catalysed by inositol polyphosphate 1-phosphatase: Inpp1 (122114999).
Step 3: D-myo-Inositol 3,4-bisphosphate <=> 1D-myo-Inositol 3-phosphate. D-myo-Inositol 3,4-bisphosphate + H2O <=> 1D-myo-Inositol 3-phosphate + Orthophosphate (R04372, EC 3.1.3.66). Catalysed by inositol polyphosphate-4-phosphatase: Inpp4a (122121289), Inpp4b (122127120).
Step 4: 1D-myo-Inositol 3-phosphate <=> myo-Inositol. 1D-myo-Inositol 3-phosphate + H2O <=> myo-Inositol + Orthophosphate (R01187, EC 3.1.3.25). Catalysed by myo-inositol-1(or 4)-monophosphatase: Impa1 (122108670), Impa2 (122110989).

## Reaction sequence 54
Step 1: [Protein]-L-serine <=> (Xyl)1 (Ser)1. UDP-D-xylose + [Protein]-L-serine <=> UDP + G00154 (R05925, EC 2.4.2.26). Catalysed by protein xylosyltransferase: Xylt2 (122103394), Xylt1 (122123706).
Step 2: (Xyl)1 (Ser)1 <=> (Gal)1 (Xyl)1 (Ser)1. UDP-D-galactose + G00154 <=> UDP + G00155 (R05926, EC 2.4.1.133). Catalysed by xylosylprotein 4-beta-galactosyltransferase: B4galt7 (122096530).
Step 3: (Gal)1 (Xyl)1 (Ser)1 <=> (Gal)2 (Xyl)1 (Ser)1. UDP-D-galactose + G00155 <=> UDP + G00156 (R05927, EC 2.4.1.134). Catalysed by galactosylxylosylprotein 3-beta-galactosyltransferase: B3galt6 (122127349).
Step 4: (Gal)2 (Xyl)1 (Ser)1 <=> (Gal)2 (GlcA)1 (Xyl)1 (Ser)1. UDP-D-glucuronate + G00156 <=> UDP + G00157 (R05928, EC 2.4.1.135). Catalysed by galactosylgalactosylxylosylprotein 3-beta-glucuronosyltransferase 3: B3gat3 (122105199).

## Reaction sequence 55
Step 1: L-Tryptophan <=> 5-Hydroxy-L-tryptophan. Tetrahydrobiopterin + L-Tryptophan + Oxygen <=> 5-Hydroxy-L-tryptophan + Dihydrobiopterin + H2O (R01814, EC 1.14.16.4). Catalysed by tryptophan 5-monooxygenase: Tph1 (122117778), Tph2 (122124215).
Step 2: 5-Hydroxy-L-tryptophan <=> Serotonin. 5-Hydroxy-L-tryptophan <=> Serotonin + CO2 (R02701, EC 4.1.1.28). Catalysed by aromatic-L-amino-acid/L-tryptophan decarboxylase: Ddc.
Step 3: Serotonin <=> N-Acetylserotonin. Acetyl-CoA + Serotonin <=> CoA + N-Acetylserotonin (R02911, EC 2.3.1.87). Catalysed by arylalkylamine N-acetyltransferase: Aanat (122094967).
Step 4: N-Acetylserotonin <=> Melatonin. S-Adenosyl-L-methionine + N-Acetylserotonin <=> S-Adenosyl-L-homocysteine + Melatonin (R03130, EC 2.1.1.4). Catalysed by acetylserotonin O-methyltransferase: 122102637, 122102762.

## Reaction sequence 56 (genes listed for only part of it)
Step 1: L-Histidine <=> Urocanate. L-Histidine <=> Urocanate + Ammonia (R01168, EC 4.3.1.3). Catalysed by histidine ammonia-lyase: Hal (122119230).
Step 2: Urocanate <=> 4-Imidazolone-5-propanoate. 4-Imidazolone-5-propanoate <=> Urocanate + H2O (R02914, EC 4.2.1.49). Catalysed by urocanate hydratase: Uroc1 (122107933).
Step 3: 4-Imidazolone-5-propanoate <=> N-Formimino-L-glutamate. 4-Imidazolone-5-propanoate + H2O <=> N-Formimino-L-glutamate (R02288, EC 3.5.2.7). Catalysed by imidazolonepropionase: Amdhd1 (122119306).
Step 4: N-Formimino-L-glutamate <=> N-Formyl-L-glutamate. Reaction R02286. No gene is listed for this step.
Step 5: N-Formyl-L-glutamate <=> L-Glutamate. Reaction R00525. No gene is listed for this step.
- Alternative to steps 4-5: N-Formimino-L-glutamate <=> L-Glutamate. 5-Formiminotetrahydrofolate + L-Glutamate <=> Tetrahydrofolate + N-Formimino-L-glutamate (R02287, EC 2.1.2.5). Catalysed by glutamate formiminotransferase / formiminotetrahydrofolate cyclodeaminase: Ftcd (122121142).

## Reaction sequence 57
Step 1: Glycine + Lipoylprotein <=> [Protein]-S8-aminomethyldihydrolipoyllysine + CO2 (R03425, EC 1.4.4.2). Catalysed by glycine cleavage system P protein (glycine dehydrogenase): Gldc (122113638).
Step 2: [Protein]-S8-aminomethyldihydrolipoyllysine + Tetrahydrofolate <=> Dihydrolipoylprotein + 5,10-Methylenetetrahydrofolate + Ammonia (R04125, EC 2.1.2.10). Catalysed by glycine cleavage system T protein (aminomethyltransferase): Amt (122095550).
Step 3: Dihydrolipoylprotein <=> Lipoylprotein. Dihydrolipoylprotein + NAD+ <=> Lipoylprotein + NADH + H+ (R03815, EC 1.8.1.4). Catalysed by dihydrolipoyl dehydrogenase: Dld.
Step 4: From the substrate of step 2: Glycine + Tetrahydrofolate <=> Ammonia + 5,10-Methylenetetrahydrofolate. Glycine + Tetrahydrofolate + NAD+ <=> 5,10-Methylenetetrahydrofolate + Ammonia + CO2 + NADH + H+ (R01221, EC 1.4.1.27). Catalysed by glycine cleavage system P protein (glycine dehydrogenase): Gldc; dihydrolipoyl dehydrogenase: Dld; glycine cleavage system T protein (aminomethyltransferase): Amt; glycine cleavage system H protein: Gcsh (122126142).

## Reaction sequence 58
Step 1: D-Galactose <=> alpha-D-Galactose (R10619, EC 5.1.3.3). Catalysed by aldose 1-epimerase: Galm (122104581).
Step 2: alpha-D-Galactose <=> alpha-D-Galactose 1-phosphate. ATP + alpha-D-Galactose <=> ADP + alpha-D-Galactose 1-phosphate (R01092, EC 2.7.1.6). Catalysed by galactokinase: Galk1 (122128378).
Step 3: alpha-D-Galactose 1-phosphate + UDP-glucose <=> UDP-alpha-D-galactose + D-Glucose 1-phosphate. UDP-glucose + alpha-D-Galactose 1-phosphate <=> D-Glucose 1-phosphate + UDP-alpha-D-galactose (R00955, EC 2.7.7.12). Catalysed by UDPglucose--hexose-1-phosphate uridylyltransferase: Galt (122121260).
Step 4: UDP-alpha-D-galactose <=> UDP-glucose. UDP-glucose <=> UDP-alpha-D-galactose (R00291, EC 5.1.3.2). Catalysed by UDP-glucose 4-epimerase: Gale (122115173).

## Reaction sequence 59
Step 1: N-Acylsphingosine <=> Galactosylceramide. UDP-alpha-D-galactose + N-Acylsphingosine <=> UDP + Galactosylceramide (R01500, EC 2.4.1.47). Catalysed by ceramide galactosyltransferase: Ugt8 (122123194).
Step 2: Galactosylceramide <=> Sulfatide. 3'-Phosphoadenylyl sulfate + Galactosylceramide <=> Adenosine 3',5'-bisphosphate + Sulfatide (R04017, EC 2.8.2.11). Catalysed by galactosylceramide sulfotransferase: Gal3st1 (122097197).
Step 3: New starting compound: 1-Alkyl-2-acylglycerol <=> Galactosyl-1-alkyl-2-acylglycerol. 1-Alkyl-2-acylglycerol + UDP-alpha-D-galactose <=> Galactosyl-1-alkyl-2-acylglycerol + UDP (R10804, EC 2.4.1.47). Catalysed by ceramide galactosyltransferase: Ugt8.
Step 4: Galactosyl-1-alkyl-2-acylglycerol <=> Seminolipid. 3'-Phosphoadenylyl sulfate + Galactosyl-1-alkyl-2-acylglycerol <=> Adenosine 3',5'-bisphosphate + Seminolipid (R10805, EC 2.8.2.11). Catalysed by galactosylceramide sulfotransferase: Gal3st1.

## Reaction sequence 60 (genes listed for only part of it)
Step 1: Dermatan sulfate <=> (GalNAc)2 (GlcA)1 (LIdoA)1 (S)3. Reaction R07820. No gene is listed for this step.
Step 2: (GalNAc)2 (GlcA)1 (LIdoA)1 (S)3 <=> (GalNAc)2 (GlcA)1 (LIdoA)1 (S)2. G13041 + H2O <=> G13042 + Sulfate (R07821, EC 3.1.6.13). Catalysed by iduronate 2-sulfatase: Ids.
Step 3: (GalNAc)2 (GlcA)1 (LIdoA)1 (S)2 <=> (GalNAc)2 (GlcA)1 (S)2. G13042 + H2O <=> G12336 + L-Iduronic acid (R07822, EC 3.2.1.76). Catalysed by L-iduronidase: Idua.
Step 4: (GalNAc)2 (GlcA)1 (S)2 <=> (GalNAc)2 (GlcA)1 (S)1. G12336 + H2O <=> G13043 + Sulfate (R07823, EC 3.1.6.12). Catalysed by arylsulfatase B: Arsb (122117171).
Step 5: (GalNAc)2 (GlcA)1 (S)1 <=> DWA-2. G13043 + H2O <=> DWA-2 + N-Acetylgalactosamine (R07824, EC 3.2.1.35). Catalysed by hyaluronoglucosaminidase: Hyal2 (122095747), Hyal1 (122095748), Hyal3 (122095751), Hyal4 (122121740), 122121764, Spam1 (122121765), 122121869.

## Reaction sequence 61
Step 1: Acetyl-CoA <=> Malonyl-CoA. ATP + Acetyl-CoA + HCO3- <=> ADP + Orthophosphate + Malonyl-CoA (R00742, EC 6.4.1.2). Catalysed by acetyl-CoA carboxylase / biotin carboxylase 2: Acacb (122102681); acetyl-CoA carboxylase / biotin carboxylase 1: Acaca (122117269).
Step 2: Malonyl-CoA <=> Malonyl-[acyl-carrier protein]. Malonyl-CoA + Acyl-carrier protein <=> CoA + Malonyl-[acyl-carrier protein] (R01626, EC 2.3.1.39, 2.3.1.85). Catalysed by [acyl-carrier-protein] S-malonyltransferase: Mcat (122123579); fatty acid synthase, animal type: Fasn.
Step 3: From the substrate of step 1: Acetyl-CoA <=> Acetyl-[acyl-carrier protein]. Acetyl-CoA + Acyl-carrier protein <=> CoA + Acetyl-[acyl-carrier protein] (R01624, EC 2.3.1.85). Catalysed by fatty acid synthase, animal type: Fasn.
Step 4: Acetyl-[acyl-carrier protein] + Malonyl-[acyl-carrier protein] <=> Acetoacetyl-[acp]. Reaction R04355 (Fasn, Oxsm), as in step 1 of reaction sequence 1.

## Reaction sequence 62
Step 1: sn-Glycerol 3-phosphate <=> 1-Acyl-sn-glycerol 3-phosphate. sn-Glycerol 3-phosphate + Acyl-CoA <=> 1-Acyl-sn-glycerol 3-phosphate + CoA (R00851, EC 2.3.1.15). Catalysed by glycerol-3-phosphate O-acyltransferase 1/2: Gpam (122116024), Gpat2 (122121311); glycerol-3-phosphate O-acyltransferase 3/4: Gpat3 (122097864), Gpat4 (122107634).
Step 2: 1-Acyl-sn-glycerol 3-phosphate <=> Phosphatidate. Phosphatidate + CoA <=> 1-Acyl-sn-glycerol 3-phosphate + Acyl-CoA (R02241, EC 2.3.1.51). Catalysed by lysophosphatidate acyltransferase: Agpat2 (122108993), Agpat1 (122111056); lysocardiolipin and lysophospholipid acyltransferase: Lclat1 (122122479); lysophospholipid acyltransferase 1/2: Mboat1 (122106979), Mboat2 (122108814); lysophosphatidic acid acyltransferase / lysophosphatidylinositol acyltransferase: Agpat3 (122114262), Agpat4 (122116097); lysophosphatidiate acyltransferase: Agpat5 (122125266).
Step 3: Phosphatidate <=> 1,2-Diacyl-sn-glycerol. Phosphatidate + H2O <=> 1,2-Diacyl-sn-glycerol + Orthophosphate (R02239, EC 3.1.3.4). Catalysed by phospholipid phosphatase: Plpp1 (122117126), 122122707, Plpp2 (122122805), Plpp3 (122124500); phosphatidate phosphatase LPIN: Lpin2 (122104436), Lpin1 (122108805), Lpin3 (122120282).
Step 4: 1,2-Diacyl-sn-glycerol <=> Triacylglycerol. Triacylglycerol + CoA <=> 1,2-Diacyl-sn-glycerol + Acyl-CoA (R02251, EC 2.3.1.20). Catalysed by diacylglycerol O-acyltransferase 1: Dgat1 (122098871); diacylglycerol O-acyltransferase 2: Dgat2 (122116390).

## Reaction sequence 63
Step 1: D-Fructose 6-phosphate <=> D-Glucosamine 6-phosphate. L-Glutamine + D-Fructose 6-phosphate <=> L-Glutamate + D-Glucosamine 6-phosphate (R00768, EC 2.6.1.16). Catalysed by glutamine---fructose-6-phosphate transaminase (isomerizing): Gfpt1 (122110514), Gfpt2 (122115425).
Step 2: D-Glucosamine 6-phosphate <=> N-Acetyl-D-glucosamine 6-phosphate. Acetyl-CoA + D-Glucosamine 6-phosphate <=> CoA + N-Acetyl-D-glucosamine 6-phosphate (R02058, EC 2.3.1.4). Catalysed by glucosamine-phosphate N-acetyltransferase: Gnpnat1 (122106538).
Step 3: N-Acetyl-D-glucosamine 6-phosphate <=> N-Acetyl-alpha-D-glucosamine 1-phosphate (R08193, EC 5.4.2.3). Catalysed by phosphoacetylglucosamine mutase: Pgm3 (122100765).
Step 4: N-Acetyl-alpha-D-glucosamine 1-phosphate <=> UDP-N-acetyl-alpha-D-glucosamine. UTP + N-Acetyl-alpha-D-glucosamine 1-phosphate <=> Diphosphate + UDP-N-acetyl-alpha-D-glucosamine (R00416, EC 2.7.7.23). Catalysed by UDP-N-acetylglucosamine/UDP-N-acetylgalactosamine diphosphorylase: Uap1l1 (122099709), Uap1 (122103801).

## Reaction sequence 64
Step 1: L-Ornithine <=> L-Glutamate 5-semialdehyde. L-Ornithine + 2-Oxoglutarate <=> L-Glutamate 5-semialdehyde + L-Glutamate (R00667, EC 2.6.1.13). Catalysed by ornithine--oxo-acid transaminase: Oat (122126838).
Step 2: L-Glutamate 5-semialdehyde <=> (S)-1-Pyrroline-5-carboxylate. L-Glutamate 5-semialdehyde <=> (S)-1-Pyrroline-5-carboxylate + H2O (R03314). Non-enzymatic.
Step 3: (S)-1-Pyrroline-5-carboxylate <=> L-Proline. L-Proline + NAD+ <=> (S)-1-Pyrroline-5-carboxylate + NADH + H+ (R01248, EC 1.5.1.2). Catalysed by pyrroline-5-carboxylate reductase: Pycr3 (122098869), Pycr1 (122099382), Pycr2 (122102750). Alternatively: L-Proline + NADP+ <=> (S)-1-Pyrroline-5-carboxylate + NADPH + H+ (R01251, EC 1.5.1.2). Catalysed by pyrroline-5-carboxylate reductase: Pycr3, Pycr1, Pycr2.
Step 4: L-Proline <=> (S)-1-Pyrroline-5-carboxylate. L-Proline + Quinone <=> (S)-1-Pyrroline-5-carboxylate + Hydroquinone (R01253, EC 1.5.5.2). Catalysed by proline dehydrogenase: 122095845.

## Reaction sequence 65
Step 1: C22970 <=> C22971. C22970 + H2O <=> C22971 + Hexadecanoic acid (R13398, EC 3.-.-.-). Catalysed by GPI inositol-deacylase: Pgap1 (122115029).
Step 2: C22971 <=> C22963. C22971 + H2O <=> C22963 + Ethanolamine phosphate (R13399, EC 3.1.-.-). Catalysed by ethanolamine phosphate phosphodiesterase: Mppe1 (122110985).
Step 3: C22963 <=> C22964. C22963 + H2O <=> C22964 + Unsaturated fatty acid (R13394, EC 3.1.1.-). Catalysed by post-GPI attachment to proteins factor 3: Pgap3 (122103285).
Step 4: C22964 <=> C22965. C22964 + Stearoyl-CoA <=> C22965 + CoA (R13396, EC 2.3.1.-). Catalysed by post-GPI attachment to proteins factor 2: Pgap2 (122114511).

## Reaction sequence 66
Step 1: 3-Phospho-D-glycerate <=> 3-Phosphonooxypyruvate. 3-Phospho-D-glycerate + NAD+ <=> 3-Phosphonooxypyruvate + NADH + H+ (R01513, EC 1.1.1.95). Catalysed by D-3-phosphoglycerate dehydrogenase / 2-oxoglutarate reductase: Phgdh (122110924).
Step 2: 3-Phosphonooxypyruvate <=> O-Phospho-L-serine. O-Phospho-L-serine + 2-Oxoglutarate <=> 3-Phosphonooxypyruvate + L-Glutamate (R04173, EC 2.6.1.52). Catalysed by phosphoserine aminotransferase: Psat1 (122095117).
Step 3: O-Phospho-L-serine <=> L-Serine. O-Phospho-L-serine + H2O <=> L-Serine + Orthophosphate (R00582, EC 3.1.3.3). Catalysed by phosphoserine phosphatase: Psph (122114817).

## Reaction sequence 67
Step 1: L-Glutamate <=> 4-Aminobutanoate. L-Glutamate <=> 4-Aminobutanoate + CO2 (R00261, EC 4.1.1.15). Catalysed by glutamate decarboxylase: Gad2 (122113190), Gad1 (122120095).
Step 2: 4-Aminobutanoate <=> Succinate semialdehyde. 4-Aminobutanoate + 2-Oxoglutarate <=> Succinate semialdehyde + L-Glutamate (R01648, EC 2.6.1.19). Catalysed by 4-aminobutyrate aminotransferase / (S)-3-amino-2-methylpropionate transaminase: Abat (122123908).
Step 3: Succinate semialdehyde <=> Succinate. Succinate semialdehyde + NAD+ + H2O <=> Succinate + NADH + H+ (R00713, EC 1.2.1.24). Catalysed by succinate-semialdehyde dehydrogenase: Aldh5a1 (122111057).

## Reaction sequence 68
Step 1: Dimethylallyl diphosphate + Isopentenyl diphosphate <=> Geranyl diphosphate. Dimethylallyl diphosphate + Isopentenyl diphosphate <=> Diphosphate + Geranyl diphosphate (R01658, EC 2.5.1.1). Catalysed by farnesyl diphosphate synthase: Fdps (122109630); geranylgeranyl diphosphate synthase, type III: Ggps1 (122113256).
Step 2: Geranyl diphosphate + Isopentenyl diphosphate <=> trans,trans-Farnesyl diphosphate. Geranyl diphosphate + Isopentenyl diphosphate <=> Diphosphate + trans,trans-Farnesyl diphosphate (R02003, EC 2.5.1.10). Catalysed by farnesyl diphosphate synthase: Fdps; geranylgeranyl diphosphate synthase, type III: Ggps1.
Step 3: trans,trans-Farnesyl diphosphate + Isopentenyl diphosphate <=> Geranylgeranyl diphosphate. trans,trans-Farnesyl diphosphate + Isopentenyl diphosphate <=> Diphosphate + Geranylgeranyl diphosphate (R02061, EC 2.5.1.29). Catalysed by geranylgeranyl diphosphate synthase, type III: Ggps1.

## Reaction sequence 69
Step 1: 1D-myo-Inositol 1,3,4-trisphosphate <=> 1D-myo-Inositol 1,3,4,6-tetrakisphosphate. ATP + 1D-myo-Inositol 1,3,4-trisphosphate <=> ADP + 1D-myo-Inositol 1,3,4,6-tetrakisphosphate (R03429, EC 2.7.1.159). Catalysed by inositol-1,3,4-trisphosphate 5/6-kinase / inositol-tetrakisphosphate 1-kinase: Itpk1 (122118804).
Step 2: 1D-myo-Inositol 1,3,4,6-tetrakisphosphate <=> 1D-myo-Inositol 1,3,4,5,6-pentakisphosphate. ATP + 1D-myo-Inositol 1,3,4,6-tetrakisphosphate <=> ADP + 1D-myo-Inositol 1,3,4,5,6-pentakisphosphate (R03478, EC 2.7.1.140). Catalysed by inositol-polyphosphate multikinase: Ipmk (122122201).
Step 3: 1D-myo-Inositol 1,3,4,5,6-pentakisphosphate <=> Phytic acid. Phytic acid + ADP <=> 1D-myo-Inositol 1,3,4,5,6-pentakisphosphate + ATP (R05202, EC 2.7.1.158). Catalysed by inositol-pentakisphosphate 2-kinase: Ippk (122113869).

## Reaction sequence 70
Step 1: (Gal)2 (GlcA)1 (Xyl)1 (Ser)1 <=> (Gal)2 (GalNAc)1 (GlcA)1 (Xyl)1 (Ser)1. UDP-N-acetyl-D-galactosamine + G00157 <=> UDP + G00158 (R05929, EC 2.4.1.174). Catalysed by chondroitin sulfate N-acetylgalactosaminyltransferase 1/2: Csgalnact2 (122122368), Csgalnact1 (122125664).
Step 2: (Gal)2 (GalNAc)1 (GlcA)1 (Xyl)1 (Ser)1 <=> (Gal)2 (GalNAc)1 (GlcA)2 (Xyl)1 (Ser)1. UDP-D-glucuronate + G00158 <=> UDP + G00159 (R05931, EC 2.4.1.226). Catalysed by chondroitin polymerizing factor: Chpf (122107519); chondroitin polymerizing factor 2: Chpf2 (122105897); chondroitin sulfate synthase: Chsy3 (122118186), Chsy1 (122123987).
Step 3: (Gal)2 (GalNAc)1 (GlcA)2 (Xyl)1 (Ser)1 <=> (Gal)2 (GalNAc)2 (GlcA)2 (Xyl)1 (Ser)1. UDP-N-acetyl-D-galactosamine + G00159 <=> UDP + G00160 (R05932, EC 2.4.1.175). Catalysed by chondroitin polymerizing factor: Chpf; chondroitin sulfate synthase: Chsy3, Chsy1.

## Reaction sequence 71
Step 1: (Gal)2 (GlcA)1 (Xyl)1 (Ser)1 <=> (Gal)2 (GlcA)1 (GlcNAc)1 (Xyl)1 (Ser)1. UDP-N-acetyl-D-glucosamine + G00157 <=> UDP + G00162 (R05930, EC 2.4.1.223). Catalysed by alpha-1,4-N-acetylglucosaminyltransferase EXTL2: Extl2 (122104161); alpha-1,4-N-acetylglucosaminyltransferase EXTL3: Extl3 (122125248).
Step 2: (Gal)2 (GlcA)1 (GlcNAc)1 (Xyl)1 (Ser)1 <=> (Gal)2 (GlcA)2 (GlcNAc)1 (Xyl)1 (Ser)1. UDP-D-glucuronate + G00162 <=> UDP + G00163 (R05935, EC 2.4.1.225). Catalysed by glucuronyl/N-acetylglucosaminyl transferase EXT1: Ext1 (122102360); glucuronyl/N-acetylglucosaminyl transferase EXT2: Ext2 (122100734).
Step 3: (Gal)2 (GlcA)2 (GlcNAc)1 (Xyl)1 (Ser)1 <=> (Gal)2 (GlcA)2 (GlcNAc)2 (Xyl)1 (Ser)1. UDP-N-acetyl-D-glucosamine + G00163 <=> UDP + G00164 (R05936, EC 2.4.1.224). Catalysed by alpha-1,4-N-acetylglucosaminyltransferase EXTL1: Extl1 (122115278); alpha-1,4-N-acetylglucosaminyltransferase EXTL3: Extl3.

## Reaction sequence 72
Step 1: L-Arginine <=> Guanidinoacetate. L-Arginine + Glycine <=> L-Ornithine + Guanidinoacetate (R00565, EC 2.1.4.1). Catalysed by glycine amidinotransferase: Gatm (122114389).
Step 2: Guanidinoacetate <=> Creatine. S-Adenosyl-L-methionine + Guanidinoacetate <=> S-Adenosyl-L-homocysteine + Creatine (R01883, EC 2.1.1.2). Catalysed by guanidinoacetate N-methyltransferase: Gamt (122122772).
Step 3: Creatine <=> Phosphocreatine. ATP + Creatine <=> ADP + Phosphocreatine (R01881, EC 2.7.3.2). Catalysed by creatine kinase: 122114479, Ckmt2 (122117190), Ckb (122122605); creatine kinase M-type: Ckm (122125895).
Step 4: Phosphocreatine <=> Creatinine. Phosphocreatine <=> Creatinine + Orthophosphate (R07420). Non-enzymatic.

## Reaction sequence 73
Step 1: Cholic acid <=> Choloyl-CoA. ATP + Cholic acid + CoA <=> AMP + Diphosphate + Choloyl-CoA (R02794, EC 6.2.1.7). Catalysed by solute carrier family 27 (fatty acid transporter), member 5: Slc27a5 (122110673).
Step 2: Choloyl-CoA <=> Taurocholate. Choloyl-CoA + Taurine <=> CoA + Taurocholate (R03720, EC 2.3.1.65). Catalysed by bile acid-CoA:amino acid N-acyltransferase: Baat (122122419), 122123761.
Step 3: From the product of step 1: Choloyl-CoA <=> Glycocholate. Choloyl-CoA + Glycine <=> CoA + Glycocholate (R03718, EC 2.3.1.65). Catalysed by bile acid-CoA:amino acid N-acyltransferase: Baat, 122123761.

## Reaction sequence 74
Step 1: L-Glutamate <=> L-Glutamyl 5-phosphate. ATP + L-Glutamate <=> ADP + L-Glutamyl 5-phosphate (R00239, EC 2.7.2.11). Catalysed by delta-1-pyrroline-5-carboxylate synthetase: Aldh18a1 (122115938).
Step 2: L-Glutamyl 5-phosphate <=> L-Glutamate 5-semialdehyde. L-Glutamate 5-semialdehyde + Orthophosphate + NADP+ <=> L-Glutamyl 5-phosphate + NADPH + H+ (R03313, EC 1.2.1.41). Catalysed by delta-1-pyrroline-5-carboxylate synthetase: Aldh18a1.
Step 3: L-Glutamate 5-semialdehyde <=> (S)-1-Pyrroline-5-carboxylate. L-Glutamate 5-semialdehyde <=> (S)-1-Pyrroline-5-carboxylate + H2O (R03314). Non-enzymatic.
Step 4: (S)-1-Pyrroline-5-carboxylate <=> L-Proline. Reaction R01251 (Pycr3, Pycr1, Pycr2), as in step 3 of reaction sequence 64.

## Reaction sequence 75
Step 1: Triacylglycerol <=> 1,2-Diacyl-sn-glycerol. Triacylglycerol + H2O <=> 1,2-Diacyl-sn-glycerol + Fatty acid (R02250, EC 3.1.1.3). Catalysed by bile salt-stimulated lipase: Cel (122108983); patatin-like phospholipase domain-containing protein 3: Pnpla3 (122123621); pancreatic triacylglycerol lipase: 122115874, 122115875; pancreatic lipase-related protein 1: 122115779; pancreatic lipase-related protein 2: 122115858; gastric triacylglycerol lipase: Lipf (122115783); patatin-like phospholipase domain-containing protein 2: Pnpla2 (122102587); hepatic triacylglycerol lipase: Lipc (122114388); endothelial lipase: Lipg (122104429).
Step 2: 1,2-Diacyl-sn-glycerol <=> 1-Acylglycerol. 1,2-Diacyl-sn-glycerol + H2O <=> 1-Acylglycerol + Fatty acid (R02687, EC 3.1.1.3). Catalysed by bile salt-stimulated lipase: Cel; patatin-like phospholipase domain-containing protein 3: Pnpla3; pancreatic triacylglycerol lipase: 122115874, 122115875; pancreatic lipase-related protein 1: 122115779; pancreatic lipase-related protein 2: 122115858; gastric triacylglycerol lipase: Lipf; patatin-like phospholipase domain-containing protein 2: Pnpla2; hepatic triacylglycerol lipase: Lipc; endothelial lipase: Lipg.
Step 3: 1-Acylglycerol <=> Glycerol. 1-Acylglycerol + H2O <=> Glycerol + Fatty acid (R01351, EC 3.1.1.23). Catalysed by acylglycerol lipase: Mgll (122102515); abhydrolase domain-containing protein 16A: Abhd16a (122111377).

## Reaction sequence 76
Step 1: Propanoyl-CoA <=> (S)-Methylmalonyl-CoA. ATP + Propanoyl-CoA + HCO3- <=> ADP + Orthophosphate + (S)-Methylmalonyl-CoA (R01859, EC 6.4.1.3). Catalysed by propionyl-CoA carboxylase alpha subunit: 122110156, Pcca (122122682); propionyl-CoA carboxylase beta subunit: Pccb (122099868).
Step 2: (S)-Methylmalonyl-CoA <=> (R)-Methylmalonyl-CoA. (R)-Methylmalonyl-CoA <=> (S)-Methylmalonyl-CoA (R02765, EC 5.1.99.1). Catalysed by methylmalonyl-CoA/ethylmalonyl-CoA epimerase: Mcee (122123955).
Step 3: (R)-Methylmalonyl-CoA <=> Succinyl-CoA (R00833, EC 5.4.99.2). Catalysed by methylmalonyl-CoA mutase: Mmut (122101482).

The pathway described above: Metabolic pathways - Dipodomys spectabilis (banner-tailed kangaroo rat)
KEGG pathway dsp01100
